Glutathione metabolism in Fusarium graminearum
Subsystem of Fusarium_graminearum_carvefungi_after_stoichiometry_correction (JorgeAEP/JorgeEspejel_MasterThesis), a genome-scale metabolic model of Fusarium graminearum. It holds 5 reactions and 5 genes.
The model file names no subsystems; reactions are grouped by the subsystem or pathway that their identifiers have in BiGG, VMH, KEGG or MetaCyc, so a group may be only a fragment of its pathway.

1. 5-oxo-L-proline amidohydrolase (ATP-hydrolysing) (3.5.2.9)
   5-oxo-L-prolinate + ATP(4-) + 2 H2O → ADP(3-) + L-glutamate + H+ + phosphate  (cytosol)
   Genes: XP_011319150.1

2. L-glutamate:L-cysteine gamma-ligase (ADP-forming) (6.3.2.2)
   ATP(4-) + L-cysteine zwitterion + L-glutamate → ADP(3-) + L-gamma-glutamyl-L-cysteinate(1-) + H+ + phosphate  (cytosol)
   Genes: XP_011318904.1

3. gamma-L-glutamyl-L-cysteine:glycine ligase (ADP-forming) (6.3.2.3)
   ATP(4-) + L-gamma-glutamyl-L-cysteinate(1-) + glycine zwitterion → ADP(3-) + reduced glutathione + phosphate  (cytosol)
   Genes: FGSG_07268

4. Isocitrate:NADP+ oxidoreductase (decarboxylating) (1.1.1.42)
   isocitric acid + NADP(3-) → 2-oxoglutarate + CO2 + NADPH(4-)  (mitochondrion)
   Genes: FGSG_10347

5. glutathione:NADP+ oxidoreductase (1.8.1.7)
   oxidized glutathione + H+ + NADPH(4-) → 2 reduced glutathione + NADP(3-)  (mitochondrion)
   Genes: XP_011323689.1